Galactose metabolism in Campylobacter jejuni subsp jejuni 1997 11
Subsystem of AGORA2 Campylobacter jejuni subsp jejuni 1997 11, a genome-scale metabolic model of Campylobacter jejuni subsp jejuni 1997 11, version 2.01. It holds 3 reactions and 8 genes.

1. 2-dehydro-3-deoxy-6-phosphogalactonate aldolase (DDPGALA), EC 4.1.2.21
   2-Dehydro-3-deoxy-D-galactonate 6-phosphate ⇌ Glyceraldehyde 3-phosphate + Pyruvate  (cytosol)
   Genes: WP_002869425.1 or WP_002779270.1 or WP_002857609.1 or CJE23_RS04515

2. UTP-Glucose-1-Phosphate Uridylyltransferase (GALU), EC 2.7.7.9
   D-Glucose 1-phosphate + H+ + UTP ⇌ Diphosphate + UDPglucose  (cytosol)
   Genes: WP_002851421.1 or CJE23_RS07135

3. UDPglucose 4-Epimerase (UDPG4E), EC 5.1.3.2
   UDPglucose ⇌ UDP-D-galactose(2-)  (cytosol)
   Genes: CJE23_RS01520 or WP_002856461.1

Genes: WP_002869425.1, WP_002779270.1, WP_002857609.1, CJE23_RS04515, WP_002851421.1, CJE23_RS07135, CJE23_RS01520, WP_002856461.1